Beta-alanine metabolism in Yersinia pseudotuberculosis B 7195
Subsystem of AGORA2 Yersinia pseudotuberculosis B 7195, a genome-scale metabolic model of Yersinia pseudotuberculosis B 7195, version 2.01. It holds 8 reactions and 17 genes.

1. Aminobutyraldehyde Dehydrogenase (ABUTD), EC 1.2.1.-, 1.2.1.19, 1.2.1.3
   4-Aminobutanal + H2O + NAD+ => 4-Aminobutanoate + 2 H+ + NADH  (cytosol)
   Genes: (gapA or exaC or QZ51_RS08535) or (QZ51_RS02825 or EL213_RS06985 or asd)

2. 4-Aminobutyraldehyde:nad[c]+ oxidoreductase (ABUTR), EC 1.2.1.3
   4-Aminobutanal + H2O + NADP+ <=> 4-Aminobutanoate + 2 H+ + NADPH  (cytosol)
   Genes: exaC or QZ51_RS08535 or gapA

3. Aspartate 1-Decarboxylase (ASP1DC), EC 4.1.1.11, 4.1.1.15
   L-aspartate + H+ => beta-alanine + CO2  (cytosol)
   Genes: 1324587.3.2744.peg

4. beta-Alanyl-N(pai)-methyl-L-histidine hydrolase (BAMHH)
   Anserine + H2O <=> 3-Methylhistidine + beta-alanine  (cytosol)
   Genes: WP_011191548.1

5. N-(D-1-carboxyethyl)-beta-alanine:NAD+ oxidoreductase(beta-alanine-forming) (CEBALAOR)
   beta-Alanopine + H2O + NAD+ <=> beta-alanine + H+ + NADH + Pyruvate  (cytosol)
   Genes: WP_032466641.1 or EL213_RS07235 or folA or QZ51_RS08960

6. N-Acetyl-beta-alanine amidohydrolase (NABALAAH)
   H2O + N-Acetyl-beta-alanine <=> Acetate + beta-alanine  (cytosol)
   Genes: WP_002209882.1 or QZ51_RS01880 or WP_002210351.1

7. beta-Alanyl-CoA cmmonia-lyase (BACOAAL)
   beta-Alanyl-CoA <=> H+ + Ammonium + acryloyl-CoA(4-)  (cytosol)
   Genes: QZ51_RS02130 or WP_002209487.1

8. Beta-Aminopropion Aldehyde:NAD+ Oxidoreductase (BAMPPALDOX)
   beta-Aminopropion aldehyde + H2O + NAD+ => beta-alanine + 2 H+ + NADH  (cytosol)
   Genes: QZ51_RS08535 or exaC or gapA

Genes: gapA, exaC, QZ51_RS08535, QZ51_RS02825, EL213_RS06985, asd, 1324587.3.2744.peg, QZ51_RS02130, WP_002209487.1, WP_011191548.1, WP_032466641.1, EL213_RS07235, folA, QZ51_RS08960, WP_002209882.1, QZ51_RS01880, WP_002210351.1